MegaModel for ASV00058 from 10 GCFs (ModelSEED/ProjectNotebooks): Fructose and mannose metabolism
Organism: Limosilactobacillus reuteri MM2-3
4 reactions and 4 genes.
The model file names no subsystems; reactions are grouped by the subsystem or pathway that their identifiers have in BiGG, VMH, KEGG or MetaCyc, so a group may be only a fragment of its pathway.

1. D-Fructose-6-phosphate D-erythrose-4-phosphate-lyase, EC 4.1.2.22
   D-Fructose 6-phosphate + phosphate → Acetyl phosphate + D-Erythrose 4-phosphate + H2O  (cytosol)
   Genes: 585517.3.peg.144

2. D-Fructose 1-Phosphate D-Glyceraldehyde-3-Phosphate-Lyase, EC 4.1.2.13
   D-Fructose 1-phosphate ⇌ Dihydroxyacetone phosphate + D-Glyceraldehyde  (cytosol)
   Genes: 585517.3.peg.1623

3. Alpha-galactosidase (EC 3.2.1.22)
   mannotriose (beta-1,4) + H2O ⇌ D-Galactose + Melibiose  (cytosol)
   Genes: 585517.3.peg.824

4. D-Sorbitol Dehydrogenase (D-Fructose Producing), EC 1.1.1.14, 1.1.1.15
   D-glucitol + NAD+ → D-Fructose + H+ + NADH  (cytosol)
   Genes: 585517.3.peg.316